SRR9220598.asm1 (Gibbons-Lab/2021_microbiome_course_data): Xenobiotic tolerance
Organism: an organism or community that the file does not name
11 reactions and 4 genes.
The model file names no subsystems; reactions are grouped by the subsystem or pathway that their identifiers have in BiGG, VMH, KEGG or MetaCyc, so a group may be only a fragment of its pathway.

1. TNT nitroreductase 4 Hydroxylamino 2 6 dinitrotoluene (TNTR1)
   H+ + 2 Nicotinamide adenine dinucleotide phosphate - reduced + 2 4 6 Trinitrotoluene → 4 Hydroxylamino 2 6 dinitrotoluene + H2O + 2 Nicotinamide adenine dinucleotide phosphate  (cytosol)
   Genes: k141_45_196

2. 2 4 6 dinitrotoluene meisenheimer dihydrideTNT derived hydroxylamines condensation (TNTHAC1)
   4 Hydroxylamino 2 6 dinitrotoluene + 2 4 6 trinitrotoluene Meisenheimer dihydride complex → N N bis 3 5 dinitrotolyl amine + H2O + Nitrite  (cytosol)
   Genes: none (spontaneous)

3. N N bis 3 5 dinitrotolyl  amine extrusion pump (DNTAep)
   N N bis 3 5 dinitrotolyl amine [cytosol] + H+ [periplasm] → N N bis 3 5 dinitrotolyl amine [extracellular space] + H+ [cytosol]
   Genes: k141_32_6 and k141_48_172

4. TNT nitroreductase 4 Hydroxylamino 2 6 dinitrotoluene (TNTR1x)
   H+ + 2 Nicotinamide adenine dinucleotide - reduced + 2 4 6 Trinitrotoluene → 4 Hydroxylamino 2 6 dinitrotoluene + H2O + 2 Nicotinamide adenine dinucleotide  (cytosol)
   Genes: k141_140_10 or k141_45_196

5. TNT nitroreductase 2 Hydroxylamino 4 6 dinitrotoluene (TNTR2)
   H+ + 2 Nicotinamide adenine dinucleotide phosphate - reduced + 2 4 6 Trinitrotoluene → 2 Hydroxylamino 4 6 dinitrotoluene + H2O + 2 Nicotinamide adenine dinucleotide phosphate  (cytosol)
   Genes: k141_45_196

6. 2 4 6 dinitrotoluene meisenheimer dihydrideTNT derived hydroxylamines condensation (TNTHAC2)
   2 Hydroxylamino 4 6 dinitrotoluene + 2 4 6 trinitrotoluene Meisenheimer dihydride complex → N 2 methyl 3 5 dinitrophenyl 4 methyl 3 5 dinitroaniline + H2O + Nitrite  (cytosol)
   Genes: none (spontaneous)

7. N  2 methyl 3 5 dinitrophenyl  4 methyl 3 5 dinitroaniline extrusion pump (MDNTHAep)
   N 2 methyl 3 5 dinitrophenyl 4 methyl 3 5 dinitroaniline [cytosol] + H+ [periplasm] → N 2 methyl 3 5 dinitrophenyl 4 methyl 3 5 dinitroaniline [extracellular space] + H+ [cytosol]
   Genes: k141_32_6 and k141_48_172

8. TNT nitroreductase 2 Hydroxylamino 4 6 dinitrotoluene (TNTR2x)
   H+ + 2 Nicotinamide adenine dinucleotide - reduced + 2 4 6 Trinitrotoluene → 2 Hydroxylamino 4 6 dinitrotoluene + H2O + 2 Nicotinamide adenine dinucleotide  (cytosol)
   Genes: k141_45_196

9. TNT nitroreductase Meisenheimer monohydride complex forming (TNTR3)
   H+ + Nicotinamide adenine dinucleotide phosphate - reduced + 2 2 4 6 Trinitrotoluene → Nicotinamide adenine dinucleotide phosphate + 2 2 4 6 Trinitrotoluene Meisenheimer monohydride complex  (cytosol)
   Genes: k141_45_196

10. TNT nitroreductase Meisenheimer dihydride complex forming (TNTR4)
   H+ + Nicotinamide adenine dinucleotide phosphate - reduced + 2 2 4 6 Trinitrotoluene Meisenheimer monohydride complex → Nicotinamide adenine dinucleotide phosphate + 2 2 4 6 trinitrotoluene Meisenheimer dihydride complex  (cytosol)
   Genes: k141_45_196

11. 2 4 6 trinitrotoluene extrusion pump (TNTep)
   H+ [periplasm] + 2 4 6 Trinitrotoluene [cytosol] → H+ [cytosol] + 2 4 6 Trinitrotoluene [extracellular space]
   Genes: k141_32_6 and k141_48_172